A KEGG organism pathway
Organism: Bacillus sp. NSP9.1 (Prokaryotes > Bacteria > Bacilli > Bacillus)
The steps and any description are KEGG's general ones. This genome's genes are matched to them by orthology.
Only part of this genome's gene assignments is listed here.

## Reactions
* L-Glutamate <=> Ammonia + 2-Oxoglutarate. L-Glutamate + NADP+ + H2O <=> 2-Oxoglutarate + Ammonia + NADPH + H+ (R00248, EC 1.4.1.13). Catalysed by glutamate synthase (NADPH) large chain: gltB (M654_013215).
* L-Glutamine + 2-Oxoglutarate => L-Glutamate. 2 L-Glutamate + NADP+ <=> L-Glutamine + 2-Oxoglutarate + NADPH + H+ (R00114, EC 1.4.1.13). Catalysed by glutamate synthase (NADPH) large chain: gltB.
* L-Glutamate => L-Glutamine. ATP + L-Glutamate + Ammonia <=> ADP + Orthophosphate + L-Glutamine (R00253, EC 6.3.1.2). Catalysed by glutamine synthetase: glnA (M654_011995).
* L-Glutamine => Ammonia + L-Glutamate. L-Glutamine + H2O <=> L-Glutamate + Ammonia (R00256, EC 3.5.1.2, 6.3.5.5). Catalysed by carbamoyl-phosphate synthase large subunit: carB (M654_010700); carbamoyl-phosphate synthase small subunit: carA (M654_010695); phosphoribosylformylglycinamidine synthase subunit PurQ / glutaminase: purQ (M654_019980).
* L-Glutamine => Carbamoyl phosphate. 2 ATP + L-Glutamine + HCO3- + H2O <=> 2 ADP + Orthophosphate + L-Glutamate + Carbamoyl phosphate (R00575, EC 6.3.5.5). Catalysed by carbamoyl-phosphate synthase large subunit: carB; carbamoyl-phosphate synthase small subunit: carA.
* L-Glutamine => D-Glucosamine 6-phosphate. L-Glutamine + D-Fructose 6-phosphate <=> L-Glutamate + D-Glucosamine 6-phosphate (R00768, EC 2.6.1.16). Catalysed by glutamine---fructose-6-phosphate transaminase (isomerizing): glmS (M654_022835).
* L-Aspartate => Fumarate. L-Aspartate <=> Fumarate + Ammonia (R00490, EC 4.3.1.1). Catalysed by aspartate ammonia-lyase: aspA (M654_001790), aspA (M654_020950).
* L-Aspartate <=> L-Asparagine. ATP + L-Aspartate + L-Glutamine + H2O <=> AMP + Diphosphate + L-Asparagine + L-Glutamate (R00578, EC 6.3.5.4). Catalysed by asparagine synthase (glutamine-hydrolysing): asnB (M654_007710), asnB (M654_018570).
* N6-(1,2-Dicarboxyethyl)-AMP => Fumarate. N6-(1,2-Dicarboxyethyl)-AMP <=> Fumarate + AMP (R01083, EC 4.3.2.2). Catalysed by adenylosuccinate lyase: purB (M654_019995).
* N-(L-Arginino)succinate => Fumarate. N-(L-Arginino)succinate <=> Fumarate + L-Arginine (R01086, EC 4.3.2.1). Catalysed by argininosuccinate lyase: argH (M654_017955).

This pathway is Alanine, aspartate and glutamate metabolism - Bacillus sp. NSP9.1.
KEGG pathway banp00250
Class: Metabolism > Amino acid metabolism
